One subsystem of KBase model GCF_000523235.1, a genome-scale metabolic model of Nocardia nova SH22a: 9 reactions and 9 genes.
The model file names no subsystems; reactions are grouped by the subsystem or pathway that their identifiers have in BiGG, VMH, KEGG or MetaCyc, so a group may be only a fragment of its pathway.

1. N6-Acetyl-LL-2,6-diaminoheptanedioate amidohydrolase, EC 3.5.1.47
   H2O + N-acetyl-LL-2,6-diaminopimelate <=> Acetate + LL-2,6-Diaminopimelate  (cytosol)
   Genes: NONO_RS25430
   KEGG R02733

2. LL-2,6-Diaminoheptanedioate 2-epimerase, EC 5.1.1.7
   LL-2,6-Diaminopimelate <=> meso-2,6-Diaminopimelate  (cytosol)
   Genes: NONO_RS26600
   KEGG R02735

3. UDP-N-acetylmuramoyl-L-alanyl-D-glutamate:(L)-meso-2,6-diaminoheptanedioate gamma-ligase (ADP-forming), EC 6.3.2.13
   ATP + meso-2,6-Diaminopimelate + UDP-N-acetylmuramoyl-L-alanyl-D-glutamate => ADP + Phosphate + H+ + UDP-N-acetylmuramoyl-L-alanyl-D-gamma-glutamyl-meso-2-6-diaminopimelate  (cytosol)
   Genes: NONO_RS11715
   KEGG R02788

4. UDP-N-acetylmuramoyl-L-alanyl-D-glutamyl-meso-2,6-diaminoheptanedioate:D-alanyl-D-alanine ligase(ADP-forming), EC 6.3.2.10, 6.3.2.15
   ATP + Ala-Ala + UDP-N-acetylmuramoyl-L-alanyl-D-gamma-glutamyl-meso-2-6-diaminopimelate => ADP + Phosphate + H+ + UDP-N-acetylmuramoyl-L-alanyl-D-glutamyl-6-carboxy-L-lysyl-D-alanyl- D-alanine  (cytosol)
   KEGG R04617

5. meso-2,6-diaminoheptanedioate carboxy-lyase (L-lysine-forming), EC 4.1.1.20
   H+ + meso-2,6-Diaminopimelate => CO2 + L-Lysine  (cytosol)
   Genes: NONO_RS20070 and NONO_RS06175 and NONO_RS30475 and NONO_RS15545
   KEGG R00451

6. N-Succinyl-LL-2,6-diaminoheptanedioate amidohydrolase, EC 3.5.1.18
   H2O + N-Succinyl-L-2,6-diaminopimelate <=> Succinate + LL-2,6-Diaminopimelate  (cytosol)
   Genes: NONO_RS31750
   KEGG R02734

7. rxn03012, EC 3.5.99.-
   L-2-Amino-6-oxopimelate => H2O + H+ + tetrahydrodipicolinate  (cytosol)
   KEGG R04336

8. Succinyl-CoA:2,3,4,5-tetrahydropyridine-2,6-dicarboxylate N-succinyltransferase, EC 2.3.1.117
   CoA + N-Succinyl-L-2-amino-6-oxopimelate => H2O + Succinyl-CoA + tetrahydrodipicolinate  (cytosol)
   Genes: NONO_RS31755
   KEGG R04365

9. 2,3,4,5-Tetrahydrodipicolinate:NADP+ oxidoreductase, EC 1.3.1.26
   NADPH + H+ + Dihydrodipicolinate => NADP + tetrahydrodipicolinate  (cytosol)
   KEGG R04199

Subsystem: Lysine biosynthesis